KBase model GCF_000590475.1: Phenylalanine metabolism
Organism: Stutzerimonas stutzeri
10 reactions and 18 genes.
The model file names no subsystems; reactions are grouped by the subsystem or pathway that their identifiers have in BiGG, VMH, KEGG or MetaCyc, so a group may be only a fragment of its pathway.

1. 2-phenylacetamide amidohydrolase (rxn01843_c0), EC 3.5.1.4
   H2O + H+ + 2-Phenylacetamide <-> NH3 + PACT  (cytosol)
   Genes: CH92_RS15050

2. 3-(2-hydroxyphenyl)propanoate,NADH2:oxygen oxidoreductase(3-hydroxylating) (rxn02416_c0), EC 1.14.13.4
   NADH + O2 + H+ + Melilotate -> H2O + NAD + 2,3-Dihydroxyphenylpropanoate  (cytosol)
   Genes: CH92_RS04225

3. L-Phenylalanine,tetrahydrobiopterin:oxygen oxidoreductase (4-hydroxylating) (rxn01315_c0), EC 1.14.16.1
   O2 + L-Phenylalanine + Tetrahydrobiopterin -> H2O + L-Tyrosine + Dihydrobiopterin  (cytosol)
   Genes: CH92_RS03995

4. (S)-3-hydroxyacyl-CoA:NAD+ oxidoreductase (rxn04750_c0), EC 1.1.1.157, 1.1.1.35
   NAD + 4 H+ + (3S)-3-Hydroxyadipyl-CoA <-> NADH + 3-Oxoadipyl-CoA  (cytosol)
   Genes: CH92_RS03635 and CH92_RS10550 and CH92_RS10535 and CH92_RS20820 and CH92_RS05365 and CH92_RS20205 and CH92_RS02035 and CH92_RS13530

5. 4-hydroxy-2-oxopentanoate pyruvate-lyase (acetaldehyde-forming) (rxn00540_c0), EC 4.1.3.39
   Pyruvate + Acetaldehyde <-> 4-Hydroxy-2-oxovalerate  (cytosol)
   Genes: CH92_RS18630

6. (2E)-3-(3-hydroxyphenyl)prop-2-enoate,NADH:oxygen oxidoreductase (2-hydroxylating) (rxn04602_c0), EC 1.14.13.127
   NADH + O2 + H+ + 3-Coumaric acid -> H2O + NAD + 2,3-dihydroxicinnamic acid  (cytosol)
   Genes: CH92_RS04225

7. 2-oxopent-4-enoate hydratase (rxn01893_c0), EC 4.2.1.80
   H2O + Oxopent-4-enoate -> 4-Hydroxy-2-oxovalerate  (cytosol)
   Genes: CH92_RS09335

8. 3-(3-hydroxyphenyl)propanoate,NADH:oxygen oxidoreductase (2-hydroxylating) (rxn04601_c0), EC 1.14.13.127
   NADH + O2 + H+ + Dihydro-3-coumaric acid -> H2O + NAD + 2,3-Dihydroxyphenylpropanoate  (cytosol)
   Genes: CH92_RS04225

9. L-Phenylalanine:2-oxoglutarate aminotransferase (rxn00493_c0), EC 2.6.1.1, 2.6.1.5, 2.6.1.57
   2-Oxoglutarate + L-Phenylalanine <-> L-Glutamate + Phenylpyruvate  (cytosol)
   Genes: CH92_RS07385 or (CH92_RS08225 and CH92_RS16705) or CH92_RS07385

10. Phenylpyruvate:oxygen oxidoreductase (hydroxylating,decarboxylating) (rxn00999_c0), EC 1.13.11.27
   O2 + Phenylpyruvate -> CO2 + 2-Hydroxyphenylacetate  (cytosol)
   Genes: CH92_RS09780 and CH92_RS03950